Peptidoglycan biosynthesis in Alteromonas macleodii (strain English Channel 673)
Subsystem of Path2Models BMID000000142531, a genome-scale metabolic model of Alteromonas macleodii (strain English Channel 673). It holds 14 reactions and 10 genes.
The model assigns no subsystems; reactions are grouped by the KEGG pathway of their KEGG reaction, so a group may be only a fragment of its pathway. Arrows are two-way because the pipeline did not curate directions.

reaction | equation | compartment | EC | gene rule | PMID
UDP-N-acetylmuramoyl-L-alanyl-D-glutamyl-meso-2,6-diaminoheptanedioate:D-alanyl-D-alanine ligase(ADP-forming) | H(+) + UDP-N-acetylmuramoyl-L-alanyl-D-glutamyl-6-carboxy-L-lysyl-D-alanyl-D-alanine + ADP + phosphate ⇌ UDP-N-acetylmuramoyl-L-alanyl-D-gamma-glutamyl-meso-2,6-diaminoheptanedioate(4-) + ATP + D-alanyl-D-alanine | intracellular | 6.3.2.10, 6.3.2.15 | AMEC673_14535 | -
D-alanine:D-alanine ligase (ADP-forming) | H(+) + D-alanyl-D-alanine + ADP + phosphate ⇌ 2 D-alanine zwitterion + ATP | intracellular | 6.3.2.4 | AMEC673_14505 | -
UDP-N-acetylmuramoyl-L-alanyl-D-glutamyl-L-lysine:alanyl-D-alanine ligase (ADP-forming) | H(+) + ADP + UDP-N-acetyl-alpha-D-muramoyl-L-alanyl-gamma-D-glutamyl-L-lysyl-D-alanyl-D-alanine + phosphate ⇌ ATP + D-alanyl-D-alanine + UDP-N-acetylmuramoyl-L-alanyl-D-gamma-glutamyl-L-lysine(3-) | intracellular | 6.3.2.10 | AMEC673_14535 | -
UDP-N-acetylmuramoyl-L-alanyl-D-glutamate:(L)-meso-2,6-diaminoheptanedioate gamma-ligase (ADP-forming) | H(+) + UDP-N-acetylmuramoyl-L-alanyl-D-gamma-glutamyl-meso-2,6-diaminoheptanedioate(4-) + ADP + phosphate ⇌ ATP + meso-2,6-diaminopimelic acid dizwitterion + UDP-N-acetylmuramoyl-L-alanyl-D-glutamate(4-) | intracellular | 6.3.2.13 | AMEC673_14540 | -
UDP-N-acetylmuramoyl-L-alanine:D-glutamate ligase(ADP-forming) | H(+) + ADP + phosphate + UDP-N-acetylmuramoyl-L-alanyl-D-glutamate(4-) ⇌ UDP-N-acetylmuramoyl-L-alaninate(3-) + ATP + D-glutamate | intracellular | 6.3.2.9 | AMEC673_14525 | -
UDP-N-acetylmuramate:L-alanine ligase (ADP-forming) | H(+) + UDP-N-acetylmuramoyl-L-alaninate(3-) + ADP + phosphate ⇌ ATP + L-alanine zwitterion + UDP-N-acetyl-alpha-D-muramate | intracellular | 6.3.2.8 | AMEC673_14510 | -
UDP-N-acetylmuramate:NADP+ oxidoreductase | H(+) + NADH(2-) + UDP-N-acetyl-3-O-(1-carboxylatovinyl)-alpha-D-glucosamine ⇌ UDP-N-acetyl-alpha-D-muramate + NAD(+) | intracellular | 1.1.1.158 | AMEC673_16770 | -
UDP-N-acetylmuramate:NADP+ oxidoreductase | H(+) + UDP-N-acetyl-3-O-(1-carboxylatovinyl)-alpha-D-glucosamine + NADPH ⇌ NADP(+) + UDP-N-acetyl-alpha-D-muramate | intracellular | 1.1.1.158 | AMEC673_16770 | -
undecaprenyl-diphosphate phosphohydrolase | H2O + Undecaprenyl diphosphate ⇌ H(+) + ditrans,octacis-undecaprenyl phosphate + phosphate | intracellular | 3.6.1.27 | AMEC673_03200 | -
UDPMurAc(oyl-L-Ala-D-gamma-Glu-L-Lys-D-Ala-D-Ala):undecaprenyl-phosphate phospho-N-acetylmuramoyl-pentapeptide-transferase | undecaprenyldiphosphonato-N-acetylmuramoyl-L-alanyl-D-gamma-glutamyl-L-lysyl-D-alanyl-D-alanine + UMP(2-) ⇌ UDP-N-acetyl-alpha-D-muramoyl-L-alanyl-gamma-D-glutamyl-L-lysyl-D-alanyl-D-alanine + ditrans,octacis-undecaprenyl phosphate | intracellular | 2.7.8.13 | AMEC673_14530 | -
UDP-N-acetylmuramoyl-L-alanyl-gamma-D-glutamyl-meso-2,6-diaminopimeloyl-D-alanyl-D-alanine:undecaprenyl-phosphate phospho-N-acetylmuramoyl-pentapeptide-transferase | UDP-N-acetylmuramoyl-L-alanyl-D-glutamyl-6-carboxy-L-lysyl-D-alanyl-D-alanine + ditrans,octacis-undecaprenyl phosphate ⇌ N-acetylmuramoyl-L-alanyl-D-glutamyl-meso-2,6-diaminopimelyl-D-alanyl-D-alanine-diphosphoundecaprenol + UMP(2-) | intracellular | 2.7.8.13 | AMEC673_14530 | -
UDP-N-acetyl-D-glucosamine:undecaprenyl-diphospho-N-acetylmuramoyl-L-alanyl-gamma-D-glutamyl-meso-2,6-diaminopimeloyl-D-alanyl-D-alanine 4-beta-N-acetylglucosaminlytransferase | H(+) + N-acetylmuramoyl-L-alanyl-D-glutamyl-meso-2,6-diaminopimelyl-D-alanyl-D-alanine-diphosphoundecaprenyl-N-acetylglucosamine + UDP ⇌ N-acetylmuramoyl-L-alanyl-D-glutamyl-meso-2,6-diaminopimelyl-D-alanyl-D-alanine-diphosphoundecaprenol + UDP-N-acetyl-alpha-D-glucosamine(2-) | intracellular | 2.4.1.227 | AMEC673_14515 | -
Phosphoenolpyruvate:UDP-N-acetyl-D-glucosamine 1-carboxyvinyl-transferase | UDP-N-acetyl-alpha-D-glucosamine(2-) + phosphoenolpyruvate ⇌ UDP-N-acetyl-3-O-(1-carboxylatovinyl)-alpha-D-glucosamine + phosphate | intracellular | 2.5.1.7 | AMEC673_03690 | -
UDP-N-acetyl-D-glucosamine:N-acetyl-alpha-D-muramyl(oyl-L-Ala-gamma-D-Glu-L-Lys-D-Ala-D-Ala)-diphosphoundecaprenol 4-beta-N-acetylglucosaminlytransferase | H(+) + undecaprenyldiphosphonato-N-acetyl-(N-acetylglucosaminyl)muramoyl-L-alanyl-gamma-D-glutamyl-L-lysyl-D-alanyl-D-alanine + UDP ⇌ undecaprenyldiphosphonato-N-acetylmuramoyl-L-alanyl-D-gamma-glutamyl-L-lysyl-D-alanyl-D-alanine + UDP-N-acetyl-alpha-D-glucosamine(2-) | intracellular | 2.4.1.227 | AMEC673_14515 | -